A KEGG organism pathway
Organism: Leisingera sp. M523 (Prokaryotes > Bacteria > Alphaproteobacteria > Leisingera)
Genes are placed on KEGG's reference pathway by orthology. The organism may not use every step.

Reactions
Sulfate => Adenylyl sulfate. ATP + Sulfate <=> Diphosphate + Adenylyl sulfate (R00529, EC 2.7.7.4). Catalysed by sulfate adenylyltransferase: K3557_04200.
3'-Phosphoadenylyl sulfate => Sulfite. Thioredoxin + 3'-Phosphoadenylyl sulfate <=> Thioredoxin disulfide + Sulfite + Adenosine 3',5'-bisphosphate (R02021, EC 1.8.4.8). Catalysed by phosphoadenosine phosphosulfate reductase: K3557_10995.
Sulfite => Hydrogen sulfide. Hydrogen sulfide + 3 NADP+ + 3 H2O <=> Sulfite + 3 NADPH + 3 H+ (R00858, EC 1.8.1.2). Catalysed by sulfite reductase (NADPH) hemoprotein beta-component: K3557_10990.
Thiosulfate => Sulfate. Thiosulfate + 5 H2O + 8 Ferricytochrome c <=> 2 Sulfate + 8 Ferrocytochrome c + 10 H+ (R10151). Catalysed by L-cysteine S-thiosulfotransferase: soxA (K3557_09785); L-cysteine S-thiosulfotransferase: soxX (K3557_09800); S-sulfosulfanyl-L-cysteine sulfohydrolase: soxB (K3557_09780); sulfane dehydrogenase subunit SoxC: soxC (K3557_01685), soxC (K3557_09775); sulfur-oxidizing protein SoxY: soxY (K3557_09795); sulfur-oxidizing protein SoxZ: soxZ (K3557_09790); S-disulfanyl-L-cysteine oxidoreductase SoxD: K3557_01680, K3557_09770.
Hydrogen sulfide => L-Cysteine. O-Acetyl-L-serine + Hydrogen sulfide <=> L-Cysteine + Acetate (R00897, EC 2.5.1.47). Catalysed by cysteine synthase: K3557_00345, K3557_07205, cysK (K3557_07840).
Links S,S-Dimethyl-beta-propiothetin and Acrylic acid + Dimethyl sulfide. S,S-Dimethyl-beta-propiothetin <=> Dimethyl sulfide + Acrylic acid (R02574, EC 4.4.1.3). Catalysed by dimethylpropiothetin dethiomethylase: K3557_13810.

The pathway described above: Sulfur cycle - Leisingera sp. M523
KEGG pathway leim01320
Class: Pathway map

Modules complete in this genome
Cysteine biosynthesis, serine => cysteine (M00021)
Sulfur oxidation, SOX system, thiosulfate => sulfate (M00595)
